One subsystem of SRR9275332.asm1 (Gibbons-Lab/2021_microbiome_course_data), a genome-scale metabolic model of an organism or community that the file does not name: 17 reactions and 13 genes.
The model file names no subsystems; reactions are grouped by the subsystem or pathway that their identifiers have in BiGG, VMH, KEGG or MetaCyc, so a group may be only a fragment of its pathway.

1. Phosphoribosylpyrophosphate synthetase, EC 2.7.6.1
   ATP + Alpha-D-Ribose 5-phosphate <=> AMP + H+ + 5-Phospho-alpha-D-ribose 1-diphosphate  (cytosol)
   Genes: k141_34_3 or k141_37_9
   MetaNetX MNXR103215

2. ATP phosphoribosyltransferase, EC 2.4.2.17
   ATP + 5-Phospho-alpha-D-ribose 1-diphosphate => Diphosphate + 1-(5-Phosphoribosyl)-ATP  (cytosol)
   Genes: k141_31_38
   Rhea 18473, 18474; KEGG R01071; MetaNetX MNXR96132

3. Phosphoribosyl-ATP pyrophosphatase, EC 3.6.1.31
   H2O + 1-(5-Phosphoribosyl)-ATP => H+ + Diphosphate + 1-(5-Phosphoribosyl)-AMP  (cytosol)
   Genes: k141_31_103 or k141_31_37 or k141_40_150
   Rhea 22828, 22829; KEGG R04035; MetaNetX MNXR103155

4. Phosphoribosyl-AMP cyclohydrolase, EC 3.5.4.19
   H2O + 1-(5-Phosphoribosyl)-AMP => 1-(5-Phosphoribosyl)-5-[(5-phosphoribosylamino)methylideneamino]imidazole-4-carboxamide  (cytosol)
   Genes: k141_31_103 or k141_40_150
   Rhea 20049, 20050; KEGG R04037; MetaNetX MNXR103154

5. 1-(5-phosphoribosyl)-5-[(5-phosphoribosylamino)methylideneamino)imidazole-4-carboxamide isomerase, EC 5.3.1.16
   1-(5-Phosphoribosyl)-5-[(5-phosphoribosylamino)methylideneamino]imidazole-4-carboxamide <=> 5-[(5-phospho-1-deoxyribulos-1-ylamino)methylideneamino]-1-(5-phosphoribosyl)imidazole-4-carboxamide  (cytosol)
   Genes: k141_31_104 or k141_40_145
   Rhea 15469, 15470; KEGG R04640; MetaNetX MNXR103169

6. Imidazole-glycerol-3-phosphate synthase, EC 2.4.2.-, 4.1.3.-
   L-Glutamine + 5-[(5-phospho-1-deoxyribulos-1-ylamino)methylideneamino]-1-(5-phosphoribosyl)imidazole-4-carboxamide => 5-Amino-1-(5-Phospho-D-ribosyl)imidazole-4-carboxamide + D-erythro-1-(Imidazol-4-yl)glycerol 3-phosphate + L-Glutamate + H+  (cytosol)
   Genes: k141_31_104 or (k141_31_104 and k141_40_146)
   Rhea 24793, 24794; KEGG R04558; MetaNetX MNXR100811

7. Imidazoleglycerol-phosphate dehydratase, EC 4.2.1.19
   D-erythro-1-(Imidazol-4-yl)glycerol 3-phosphate => H2O + 3-(Imidazol-4-yl)-2-oxopropyl phosphate  (cytosol)
   Genes: k141_40_148
   Rhea 11040, 11041; KEGG R03457; MetaNetX MNXR100813

8. Histidinol-phosphate transaminase, EC 2.6.1.9
   L-Glutamate + 3-(Imidazol-4-yl)-2-oxopropyl phosphate => 2-Oxoglutarate + L-Histidinol phosphate  (cytosol)
   Genes: k141_37_185 or k141_40_146 or k141_40_149
   Rhea 23744, 23745; KEGG R03243; MetaNetX MNXR95852

9. Histidinol-phosphatase, EC 3.1.3.15
   H2O + L-Histidinol phosphate => L-Histidinol + Phosphate  (cytosol)
   Genes: k141_40_148
   Rhea 14465, 14466; KEGG R03013; MetaNetX MNXR100642

10. Histidinol dehydrogenase, cytosol, EC 1.1.1.23
   H2O + L-Histidinol + 2 NAD+ => 3 H+ + L-Histidine + 2 NADH  (cytosol)
   Genes: k141_40_150
   Rhea 20641, 20642; KEGG R01158; MetaNetX MNXR100587

11. Histidase r, EC 4.3.1.3
   L-Histidine => Ammonium + Urocanate  (cytosol)
   Genes: k141_49_40
   Rhea 21232, 21233; KEGG R01168; MetaNetX MNXR100639

12. Urocanase, EC 4.2.1.49
   H2O + Urocanate => 4-Imidazolone-5-propanoate  (cytosol)
   Rhea 13101, 13102; KEGG R02914; MetaNetX MNXR105150

13. 4 Imidazolone 5 propanoate propionase
   4-Imidazolone-5-propanoate + H2O => N-Formimino-L-glutamate  (cytosol)
   MetaNetX MNXR95027

14. N Formimino L glutamate formiminohydrolase
   H2O + N-Formimino-L-glutamate => Formamide + L-Glutamate  (cytosol)
   MetaNetX MNXR101943

15. Histidinol dehydrogenase, EC 1.1.1.23
   H2O + L-Histidinol + 2 NAD+ => 3 H+ + L-Histidine + 2 NADH  (cytosol)
   Genes: k141_40_150
   Rhea 20641, 20642; KEGG R01158; MetaNetX MNXR100587

16. Histidinol dehydrogenase step (Histidinal forming)
   L-Histidinol + NAD+ <=> H+ + L-histidinal + NADH  (cytosol)
   Genes: k141_40_150

17. Histidinol dehydrogenase (histidine forming)
   H2O + L-histidinal + NAD+ => 2 H+ + L-Histidine + NADH  (cytosol)
   Genes: k141_40_150

Genes: k141_31_38, k141_40_150, k141_49_40, k141_40_148, k141_37_185, k141_40_146, k141_40_149, k141_31_104, k141_31_103, k141_31_37, k141_40_145, k141_34_3, k141_37_9

Subsystem: Histidine metabolism